Transport, extracellular in Staphylococcus aureus PPUKM 332 2009 (part 2 of 2)
Subsystem of AGORA2 Staphylococcus aureus PPUKM 332 2009, a genome-scale metabolic model of Staphylococcus aureus PPUKM 332 2009, version 2.01. It holds 182 reactions and 139 genes.

reaction | equation | compartment | EC | gene rule | PMID
GLYPROabc: Glycyl-L-proline transport via ABC system | ATP [cytosol] + Glycylproline [extracellular space] + H2O [cytosol] -> ADP [cytosol] + Glycylproline [cytosol] + H+ [cytosol] + phosphate [cytosol] | several | - | (C767_RS0104925 or C767_RS0104945) or (C767_RS0104915 or C767_RS0104955) or (C767_RS0104940 or C767_RS0104920) or C767_RS0113390 or (C767_RS0104930 or C767_RS0101160 or C767_RS0104935) | -
GLYTYRabc: Glycyl-L-tyrosine transport via ABC system | ATP [cytosol] + Glycyl-L-tyrosine [extracellular space] + H2O [cytosol] -> ADP [cytosol] + Glycyl-L-tyrosine [cytosol] + H+ [cytosol] + phosphate [cytosol] | several | - | (C767_RS0104925 or C767_RS0104945) or (C767_RS0104955 or C767_RS0104915) or (C767_RS0104920 or C767_RS0104940) or C767_RS0113390 or (C767_RS0104930 or C767_RS0101160 or C767_RS0104935) | -
GLYt2r: Glycine Reversible Transport via Proton Symport | Glycine [extracellular space] + H+ [extracellular space] <-> Glycine [cytosol] + H+ [cytosol] | several | - | 1235276.3.1811_7.peg or 1235276.3.2670_7.peg or 1235276.3.2671_7.peg | -
H2Ot: H2O Transport via Diffusion | H2O [extracellular space] <-> H2O [cytosol] | several | - | - | -
H2St: h2s transport (diffusion) | Hydrogen sulfide [extracellular space] <-> Hydrogen sulfide [cytosol] | several | - | - | -
HEMEti: Heme transport via ABC system | ATP [cytosol] + H2O [cytosol] + Protoheme [extracellular space] -> ADP [cytosol] + H+ [cytosol] + Protoheme [cytosol] + phosphate [cytosol] | several | 3.6.3.41 | (C767_RS0111945 or C767_RS0100595 or C767_RS0105190) and C767_RS0111940 and C767_RS0111935 | -
HG2abc: Mercury (Hg+2) ABC transporter | ATP [cytosol] + H2O [cytosol] + Hg2+ [cytosol] -> ADP [cytosol] + H+ [cytosol] + Hg2+ [extracellular space] + phosphate [cytosol] | several | - | C767_RS0113835 | -
HISCAT1: Transport of L-Histidine by Y+ Transporter | L-histidine [cytosol] <-> L-histidine [extracellular space] | several | - | 1235276.3.2541_16.peg | -
HMPyrABC: Hydroxymethylpyrimidine transport via ABC | 4-Amino-5-hydroxymethyl-2-methylpyrimidine [extracellular space] + ATP [cytosol] + H2O [cytosol] -> 4-Amino-5-hydroxymethyl-2-methylpyrimidine [cytosol] + ADP [cytosol] + H+ [cytosol] + phosphate [cytosol] | several | - | 1235276.3.1097_29.peg | -
ILEt2r: L-isoleucine reversible transport via proton symport | H+ [extracellular space] + L-isoleucine [extracellular space] <-> H+ [cytosol] + L-isoleucine [cytosol] | several | - | C767_RS0107160 or C767_RS0101530 or C767_RS0100940 | -
INSt2: Inosine Transport in via Proton Symport, Reversible | H+ [extracellular space] + Inosine [extracellular space] <-> H+ [cytosol] + Inosine [cytosol] | several | - | C767_RS0102860 | -
LACpts: Lactose transport via PEP:Pyr PTS | Lactose [extracellular space] + Phosphoenolpyruvate [cytosol] -> Lactose 6-phosphate [cytosol] + Pyruvate [cytosol] | several | 2.8.3.1 | C767_RS0112015 or C767_RS0112020 or C767_RS0112015 | -
LEUt2r: L-leucine reversible transport via proton symport | H+ [extracellular space] + L-leucine [extracellular space] <-> H+ [cytosol] + L-leucine [cytosol] | several | - | C767_RS0100940 or C767_RS0101530 or C767_RS0107160 | -
LYSt3: L-lysine transport out via proton antiport (cytoplasm to extracellular) | H+ [extracellular space] + L-lysine [cytosol] -> H+ [cytosol] + L-lysine [extracellular space] | several | - | C767_RS0104350 | -
L_LACt2r: L-Lactate Reversible Transport via Proton Symport | H+ [extracellular space] + L-lactate [extracellular space] <-> H+ [cytosol] + L-lactate [cytosol] | several | - | C767_RS0112895 or C767_RS0100565 | -
MALNAt: na1[c]/malate symporter | L-malate [extracellular space] + Sodium [extracellular space] <-> L-malate [cytosol] + Sodium [cytosol] | several | - | C767_RS0114610 | -
MALt2r: L-malate reversible transport via proton symport | H+ [extracellular space] + L-malate [extracellular space] <-> H+ [cytosol] + L-malate [cytosol] | several | - | C767_RS0114610 | -
MALTHXabc: maltohexaose transport via ABC system | ATP [cytosol] + H2O [cytosol] + Maltohexaose [extracellular space] -> ADP [cytosol] + H+ [cytosol] + Maltohexaose [cytosol] + phosphate [cytosol] | several | - | C767_RS0101040 or C767_RS0101045 or C767_RS0101030 or C767_RS0101035 | -
MALTTRabc: Maltotriose transport via ABC system | ATP [cytosol] + H2O [cytosol] + maltotriose [extracellular space] -> ADP [cytosol] + H+ [cytosol] + maltotriose [cytosol] + phosphate [cytosol] | several | 3.6.3 | C767_RS0101040 and C767_RS0101035 and C767_RS0101030 and C767_RS0101045 | -
MALTabc: maltose transport via ABC system | ATP [cytosol] + H2O [cytosol] + Maltose [extracellular space] -> ADP [cytosol] + H+ [cytosol] + Maltose [cytosol] + phosphate [cytosol] | several | 3.6.3.19 | C767_RS0101030 or C767_RS0101030 or (C767_RS0101040 and C767_RS0101035 and C767_RS0101045) | -
MALTpts: maltose transport via PEP:Pyr PTS | Maltose [extracellular space] + Phosphoenolpyruvate [cytosol] -> Maltose 6-phosphate [cytosol] + Pyruvate [cytosol] | several | - | unknown gene and C767_RS0105415 and C767_RS0101185 and C767_RS0101185 | -
MAN6Pt6_2: Mannose-6-phosphate transport via phosphate antiport | D-Mannose 6-phosphate [extracellular space] + 2 phosphate [cytosol] -> D-Mannose 6-phosphate [cytosol] + 2 phosphate [extracellular space] | several | - | C767_RS0101070 | -
MANabc: mannose transport via ABC transporter | ATP [cytosol] + H2O [cytosol] + D-Mannose [extracellular space] -> ADP [cytosol] + H+ [cytosol] + D-Mannose [cytosol] + phosphate [cytosol] | several | - | - | -
MANpts: D-mannose transport via PEP:Pyr PTS | D-Mannose [extracellular space] + Phosphoenolpyruvate [cytosol] -> D-Mannose 6-phosphate [cytosol] + Pyruvate [cytosol] | several | - | unknown gene and C767_RS0105415 and C767_RS0114350 and C767_RS0114350 and C767_RS0114350 | -
METALAabc: L-methionyl-L-alanine transport via ABC system | ATP [cytosol] + H2O [cytosol] + L-methionyl-L-alanine [extracellular space] -> ADP [cytosol] + H+ [cytosol] + L-methionyl-L-alanine [cytosol] + phosphate [cytosol] | several | - | (C767_RS0104945 or C767_RS0104925) or (C767_RS0104915 or C767_RS0104955) or (C767_RS0104940 or C767_RS0104920) or C767_RS0113390 or (C767_RS0104935 or C767_RS0101160 or C767_RS0104930) | -
METDabc: D-methionine transport via ABC system | ATP [cytosol] + H2O [cytosol] + D-Methionine [extracellular space] -> ADP [cytosol] + H+ [cytosol] + D-Methionine [cytosol] + phosphate [cytosol] | several | - | (C767_RS0104420 or C767_RS0102530) and unknown gene and (C767_RS0104415 or C767_RS0102525) | -
METSOX1abc: L-methionine S-oxide transport via ABC system | ATP [cytosol] + H2O [cytosol] + L-Methionine Sulfoxide [extracellular space] -> ADP [cytosol] + H+ [cytosol] + L-Methionine Sulfoxide [cytosol] + phosphate [cytosol] | several | - | (C767_RS0102530 or C767_RS0104420) and (C767_RS0104415 or C767_RS0102525) and unknown gene | -
METSOX2abc: L-methionine R-oxide transport via ABC system | ATP [cytosol] + H2O [cytosol] + L-methionine-R-sulfoxide [extracellular space] -> ADP [cytosol] + H+ [cytosol] + L-methionine-R-sulfoxide [cytosol] + phosphate [cytosol] | several | - | unknown gene and (C767_RS0104415 or C767_RS0102525) and (C767_RS0102530 or C767_RS0104420) | -
METabc: L-methionine transport via ABC system | ATP [cytosol] + H2O [cytosol] + L-methionine [extracellular space] -> ADP [cytosol] + H+ [cytosol] + L-methionine [cytosol] + phosphate [cytosol] | several | - | 1235276.3.2943_28.peg or 1235276.3.2944_27.peg or 1235276.3.2945_26.peg or 1235276.3.519_23.peg or 1235276.3.521_25.peg or 1235276.3.900_23.peg or 1235276.3.902_25.peg | -
METt2r: L-methionine reversible transport via proton symport | H+ [extracellular space] + L-methionine [extracellular space] <-> H+ [cytosol] + L-methionine [cytosol] | several | - | 1235276.3.2551.peg | -
MK8t: Menaquinone Secretion/ Uptake (Menaquinone 8) | Menaquinone 8 [cytosol] <-> Menaquinone 8 [extracellular space] | several | - | - | -
MNLpts: mannitol transport via PEP:Pyr PTS | D-Mannitol [extracellular space] + Phosphoenolpyruvate [cytosol] -> D-Mannitol 1-phosphate [cytosol] + Pyruvate [cytosol] | several | - | C767_RS0111820 and unknown gene and C767_RS0105415 and C767_RS0111820 and C767_RS0111830 | -
MNabc: manganese transport via ABC system | ATP [cytosol] + H2O [cytosol] + Mn2+ [extracellular space] -> ADP [cytosol] + H+ [cytosol] + Mn2+ [cytosol] + phosphate [cytosol] | several | 3.6.3.35 | C767_RS0103480 and unknown gene and C767_RS0103470 and C767_RS0103475 | -
MNt2: manganese transport in via proton symport | H+ [extracellular space] + Mn2+ [extracellular space] -> H+ [cytosol] + Mn2+ [cytosol] | several | - | C767_RS0105520 | -
MQN7te: Menaquinone 7 secretion | Menaquinone 7 [cytosol] -> Menaquinone 7 [extracellular space] | several | - | - | -
NACt2r: Nicotinic acid transport by proton symport reversible | H+ [cytosol] + Nicotinate [cytosol] <-> H+ [extracellular space] + Nicotinate [extracellular space] | several | - | - | -
NAt3: sodium transport out via proton antiport | H+ [extracellular space] + Sodium [cytosol] -> H+ [cytosol] + Sodium [extracellular space] | several | - | (C767_RS0105025 or C767_RS0103465 or C767_RS0113255) or ((C767_RS0105025 or C767_RS0113255 or C767_RS0103465) and C767_RS0112560) | -
NCAMt2r: Nicotinamide transport by proton symport reversible | H+ [cytosol] + Nicotinamide [cytosol] <-> H+ [extracellular space] + Nicotinamide [extracellular space] | several | - | - | -
NH4tb: Transport of Ammonium ion | Ammonium [extracellular space] <-> Ammonium [cytosol] | several | 3.2.1.18 | - | -
NIabc: nickel transport via ABC system | ATP [cytosol] + H2O [cytosol] + nickel [extracellular space] -> ADP [cytosol] + H+ [cytosol] + nickel [cytosol] + phosphate [cytosol] | several | 3.6.3.24 | C767_RS0114625 | -
NO3t2: nitrate transport in via proton symport | H+ [extracellular space] + Nitrate [extracellular space] -> H+ [cytosol] + Nitrate [cytosol] | several | - | C767_RS0112995 | -
NO3t7: nitrate transport in via nitrite antiport | Nitrite [cytosol] + Nitrate [extracellular space] -> Nitrite [extracellular space] + Nitrate [cytosol] | several | - | 1235276.3.2616_9.peg | -
O2t5i: O2 transport in via diffusion | O2 [extracellular space] -> O2 [cytosol] | several | - | - | -
PBt: Lead (Pb+2) ABC transporter | ATP [cytosol] + H2O [cytosol] + Lead [cytosol] -> ADP [cytosol] + H+ [cytosol] + Lead [extracellular space] + phosphate [cytosol] | several | - | C767_RS0113835 | -
PIMEtr: pimelate transport via diffusion, reversible | Pimelate [extracellular space] <-> Pimelate [cytosol] | several | - | - | -
PIabc: phosphate transport via ABC system | ATP [cytosol] + H2O [cytosol] + phosphate [extracellular space] -> ADP [cytosol] + H+ [cytosol] + 2 phosphate [cytosol] | several | 3.6.3.27 | C767_RS0107070 and C767_RS0107060 and C767_RS0107065 and C767_RS0107055 | -
PIt6b: Transport of Orthophosphate | H+ [extracellular space] + phosphate [extracellular space] <-> H+ [cytosol] + phosphate [cytosol] | several | 3.2.1.18 | C767_RS0103630 | -
PNTOt4: Pantothenate sodium symporter | Sodium [extracellular space] + (R)-Pantothenate [extracellular space] -> Sodium [cytosol] + (R)-Pantothenate [cytosol] | several | - | 1235276.3.2022.peg or 1235276.3.2023.peg | -
PPIt2e: Diphosphate export via proton symport | H+ [cytosol] + Diphosphate [cytosol] -> H+ [extracellular space] + Diphosphate [extracellular space] | several | - | C767_RS0103630 | -
PROPAT4te: Transport of Proline via Pat4 | L-proline [extracellular space] <-> L-proline [cytosol] | several | - | C767_RS0103135 | -
PROt2: L proline transport in via proton symport | H+ [extracellular space] + L-proline [extracellular space] -> H+ [cytosol] + L-proline [cytosol] | several | - | C767_RS0103135 | -
PTRCabc: Putrescine-ABC transport | ATP [cytosol] + H2O [cytosol] + Putrescine [extracellular space] -> ADP [cytosol] + H+ [cytosol] + phosphate [cytosol] + Putrescine [cytosol] | several | 3.6.3.31 | unknown gene and C767_RS0105500 and unknown genes and C767_RS0105490 | -
RIBFLVt2r: riboflavin transport in via proton symport reversible | H+ [extracellular space] + Riboflavin [extracellular space] <-> H+ [cytosol] + Riboflavin [cytosol] | several | - | C767_RS0107545 | -
SALCpts: salicin transport via PEP:Pyr PTS | Phosphoenolpyruvate [cytosol] + Salicin [extracellular space] -> Pyruvate [cytosol] + Salicin 6-phosphate [cytosol] | several | - | C767_RS0105415 and unknown genes | -
SBTpts: D sorbitol transport via PEPPyr PTS | Phosphoenolpyruvate [cytosol] + D-glucitol [extracellular space] -> Pyruvate [cytosol] + D-Sorbitol 6-phosphate [cytosol] | several | - | unknown genes and C767_RS0105415 and unknown gene | -
SERt2r: L-serine reversible transport via proton symport | H+ [extracellular space] + L-serine [extracellular space] <-> H+ [cytosol] + L-serine [cytosol] | several | - | C767_RS0108830 | -
SO4t2: sulfate transport in via proton symport | H+ [extracellular space] + sulfate [extracellular space] <-> H+ [cytosol] + sulfate [cytosol] | several | - | - | -
SPMDabc: spermidine transport via ABC system | ATP [cytosol] + H2O [cytosol] + Spermidine [extracellular space] -> ADP [cytosol] + H+ [cytosol] + phosphate [cytosol] + Spermidine [cytosol] | several | 3.6.3.31 | unknown genes and C767_RS0105500 and unknown genes and C767_RS0105490 | -
SUCCt2r: succinate transport via proton symport | H+ [extracellular space] + Succinate [extracellular space] <-> H+ [cytosol] + Succinate [cytosol] | several | - | - | -
SUCpts: sucrose transport via PEP:Pyr PTS | Phosphoenolpyruvate [cytosol] + Sucrose [extracellular space] -> Pyruvate [cytosol] + Sucrose 6-phosphate [cytosol] | several | 2.7.1.69 | C767_RS0112950 and C767_RS0112950 and C767_RS0105415 and unknown gene | -
THMDt2r: Thymidine Transport in via Proton Symport Reversible | H+ [extracellular space] + Thymidine [extracellular space] <-> H+ [cytosol] + Thymidine [cytosol] | several | - | C767_RS0102860 | -
THMDt4: Thymidine Transport in via Sodium Symport | Sodium [extracellular space] + Thymidine [extracellular space] -> Sodium [cytosol] + Thymidine [cytosol] | several | - | C767_RS0101565 | -
THMabc: thiamine transport via ABC system | ATP [cytosol] + H2O [cytosol] + Thiamin [extracellular space] -> ADP [cytosol] + H+ [cytosol] + phosphate [cytosol] + Thiamin [cytosol] | several | - | - | -
THMtrbc: Thiamine Transprot (Passive - Red Blood Cell) | Thiamin [extracellular space] <-> Thiamin [cytosol] | several | - | - | -
TMAOt2r: Trimethylamine N-oxide transport via proton symport, reversible | H+ [extracellular space] + Trimethylamine N-oxide [extracellular space] <-> H+ [cytosol] + Trimethylamine N-oxide [cytosol] | several | - | - | -
TMAt2r: Trimethylamine transport via proton symport, reversible | H+ [extracellular space] + trimethylamine [extracellular space] <-> H+ [cytosol] + trimethylamine [cytosol] | several | - | - | -
TREpts: trehalose transport via PEP:Pyr PTS | Phosphoenolpyruvate [cytosol] + Trehalose [extracellular space] -> Pyruvate [cytosol] + alpha,alpha-Trehalose 6-phosphate [cytosol] | several | 2.7.1.69 | unknown gene and C767_RS0105415 and C767_RS0102580 and C767_RS0102580 | -
URAt2: uracil transport in via proton symport | H+ [extracellular space] + uracil [extracellular space] -> H+ [cytosol] + uracil [cytosol] | several | - | C767_RS0106060 | -
UREAt: Urea Transport via Facilitate Diffusion | Urea [extracellular space] <-> Urea [cytosol] | several | - | C767_RS0112495 | -
URIt2r: Uridine Transport in via Proton Symport Reversible | H+ [extracellular space] + Uridine [extracellular space] <-> H+ [cytosol] + Uridine [cytosol] | several | - | C767_RS0102860 | -
URIt4: Uridine Transport in via Sodium Symport | Sodium [extracellular space] + Uridine [extracellular space] -> Sodium [cytosol] + Uridine [cytosol] | several | - | C767_RS0101565 | -
VALt2r: L-valine reversible transport via proton symport | H+ [extracellular space] + L-valine [extracellular space] <-> H+ [cytosol] + L-valine [cytosol] | several | - | C767_RS0107160 or C767_RS0100940 or C767_RS0101530 | -
XANt2: xanthine transport in via proton symport | H+ [extracellular space] + Xanthine [extracellular space] -> H+ [cytosol] + Xanthine [cytosol] | several | - | 1235276.3.446.peg | -
ZNabc: zinc transport via ABC system | ATP [cytosol] + H2O [cytosol] + Zinc [extracellular space] -> ADP [cytosol] + H+ [cytosol] + phosphate [cytosol] + Zinc [cytosol] | several | 3.6.3.5 | unknown genes and C767_RS0108145 | -
r1144: Major Facilitator (Mfs) Tcdb:2.A.18.6.3 | L-glutamate [extracellular space] + Sodium [extracellular space] -> L-glutamate [cytosol] + Sodium [cytosol] | several | - | C767_RS0112785 | -
r1421: Free Diffusion | formaldehyde [extracellular space] <-> formaldehyde [cytosol] | several | - | - | -
r1667: Y+Lat2 Utilized Transport | L-arginine [extracellular space] + Ornithine [cytosol] <-> L-arginine [cytosol] + Ornithine [extracellular space] | several | - | 1235276.3.1207.peg or 1235276.3.2888.peg | -
r2137: Major Facilitator(MFS) TCDB:2.A.1.14.6 | Chloride [extracellular space] <-> Chloride [cytosol] | several | - | - | -
t7ACZP: 7-Aminoclonazepam transport, reversible, hypothetical reaction | 7-Aminoclonazepam [extracellular space] <-> 7-Aminoclonazepam [cytosol] | several | - | - | -
tANZP: 7-Amino Nitrozepam transport, reversible, hypothetical reaction | 7-Amino Nitrozepam [extracellular space] <-> 7-Amino Nitrozepam [cytosol] | several | - | - | -
tCAP: Chloramphenicol transport, reversible, hypothetical reaction | Chloramphenicol [extracellular space] <-> Chloramphenicol [cytosol] | several | - | - | -
tCZP: Clonazepam transport, reversible, hypothetical reaction | Clonazepam [extracellular space] <-> Clonazepam [cytosol] | several | - | - | -
tNCAP: Nitrosochloramphenicol transport, reversible, hypothetical reaction | Nitrosochloramphenicol [extracellular space] <-> Nitrosochloramphenicol [cytosol] | several | - | - | -
tNZP: Nitrazepam transport, reversible, hypothetical reaction | Nitrazepam, Benzalin, Neozepam [extracellular space] <-> Nitrazepam, Benzalin, Neozepam [cytosol] | several | - | - | -
ADOCBLabc: Adenosylcobalamin transport via ABC system | Adenosylcobalamin [extracellular space] + ATP [cytosol] + H2O [cytosol] -> Adenosylcobalamin [cytosol] + ADP [cytosol] + H+ [cytosol] + phosphate [cytosol] | several | - | 1235276.3.2405_55.peg or 1235276.3.688_55.peg | -
CBLTDe: Release of B12 by SIMPle Diffusion | Adenosylcobalamin [cytosol] -> Adenosylcobalamin [extracellular space] | several | - | - | -
CBL1abc: Cob(1)alamin transport via ABC system | ATP [cytosol] + Cob(I)alamin [extracellular space] + H2O [cytosol] -> ADP [cytosol] + Cob(I)alamin [cytosol] + H+ [cytosol] + phosphate [cytosol] | several | 3.6.3.33 | - | -
CBl1te: Cobalamin secretion | Cob(I)alamin [cytosol] -> Cob(I)alamin [extracellular space] | several | - | - | -
Cuabc: Copper transport via ABC system | ATP [cytosol] + Cu2+ [extracellular space] + H2O [cytosol] -> ADP [cytosol] + Cu2+ [cytosol] + H+ [cytosol] + phosphate [cytosol] | several | 3.6.3.4 | C767_RS0113835 | -
Cut1: Copper export via ATPase | ATP [cytosol] + Cu2+ [cytosol] + H2O [cytosol] -> ADP [cytosol] + Cu2+ [extracellular space] + H+ [cytosol] + phosphate [cytosol] | several | 3.6.3, 3.6.3.4 | C767_RS0113835 | -
HKt: H+/K+ Gastric/Non-Gastric P-ATPase And ABC ATPase | ATP [cytosol] + H2O [cytosol] + potassium [extracellular space] -> ADP [cytosol] + H+ [extracellular space] + potassium [cytosol] + phosphate [cytosol] | several | 3.6.3.10, 3.6.3.12 | C767_RS0111440 or C767_RS0111445 or C767_RS0111435 | -
Kt1r: potassium transport via uniport reversible (facilitated diffusion) | potassium [extracellular space] <-> potassium [cytosol] | several | - | - | -
Kt3: potassium proton antiporter irreversible | H+ [extracellular space] + potassium [cytosol] -> H+ [cytosol] + potassium [extracellular space] | several | - | C767_RS0105435 | -
NH4t4: ammonium transport out via K+ antiport | potassium [cytosol] + Ammonium [extracellular space] -> potassium [extracellular space] + Ammonium [cytosol] | several | - | C767_RS0110475 | -
MG2abc: magnesium transport via ABC system | ATP [cytosol] + H2O [cytosol] + magnesium [extracellular space] -> ADP [cytosol] + H+ [cytosol] + magnesium [cytosol] + phosphate [cytosol] | several | 3.6.3.2 | - | -
MGt5: magnesium transport in/out via permease (no H+) | magnesium [cytosol] <-> magnesium [extracellular space] | several | - | C767_RS0112795 or C767_RS0112945 | -
RIBABCte: D-ribose transport out via ABC system | ATP [cytosol] + H2O [cytosol] + D-ribose [cytosol] -> ADP [cytosol] + H+ [cytosol] + phosphate [cytosol] + D-ribose [extracellular space] | several | - | unknown genes and C767_RS0101325 and unknown gene | -
RIBabc: D-ribose transport via ABC system | ATP [cytosol] + H2O [cytosol] + D-ribose [extracellular space] -> ADP [cytosol] + H+ [cytosol] + phosphate [cytosol] + D-ribose [cytosol] | several | 3.6.3.17 | (unknown gene and C767_RS0101325 and unknown genes or C767_RS0101330 | -